streptomycin biosynthesis in an organism or community that the file does not name
Subsystem of akk_GCF_018847015.1 (Zhangjyfree/fast-mic-manuscript), a genome-scale metabolic model of an organism or community that the file does not name. It holds 5 reactions and 1 gene.

1. alpha-D-Glucose 1-phosphate 1,6-phosphomutase, EC 5.4.2.2
   Glucose-1-phosphate ⇌ D-glucose-6-phosphate  (cytosol)
   Genes: NZ_CP072018_1_1777

2. D-Ribose 1,5-phosphomutase, EC 5.4.2.2
   Ribose 1-phosphate ⇌ ribose-5-phosphate  (cytosol)
   Genes: NZ_CP072018_1_1777

3. alpha-D-Hexose 1-phosphate 1,6-phosphomutase, EC 5.4.2.2
   alpha-D-Hexose 1-phosphate ⇌ alpha-D-Hexose 6-phosphate  (cytosol)
   Genes: NZ_CP072018_1_1777

4. alpha-D-glucose 1,6-phosphomutase, EC 5.4.2.2
   Glucose-1-phosphate ⇌ beta-D-Glucose 6-phosphate  (cytosol)
   Genes: NZ_CP072018_1_1777

5. D-Ribose 1,5-phosphomutase, EC 5.4.2.2
   Ribose 1-phosphate ⇌ alpha-D-Ribose 5-phosphate  (cytosol)
   Genes: NZ_CP072018_1_1777